One subsystem of EMBL GEMs Edwardsiella anguillarum ET080813, a genome-scale metabolic model of Edwardsiella anguillarum ET080813: 12 reactions and 13 genes.
The model file names no subsystems; reactions are grouped by the subsystem or pathway that their identifiers have in BiGG, VMH, KEGG or MetaCyc, so a group may be only a fragment of its pathway.

- Dopamine + H2O + O2 => 3,4-Dihydroxyphenylacetaldehyde + Hydrogen peroxide + Ammonium in the periplasm. 4-(2-Aminoethyl)-1,2-benzenediol:oxygen oxidoreductase(deaminating)(flavin-containing) (EC 1.4.99.4), no gene assigned.
- ATP + CO2 + Ammonium <=> ADP + Carbamoyl phosphate + 2 H+ in the cytosol. Carbamate kinase (EC 2.7.2.2), encoded by ETEE_RS15190 [WP_034164294_1] or arcC [WP_034165241_1].
- Cyanate + 3 H+ + Bicarbonate => 2 CO2 + Ammonium in the cytosol. Cyanate aminohydrolase (EC 4.2.1.104), no gene assigned.
- H+ + Nitrous oxide + Nicotinamide adenine dinucleotide - reduced => H2O + Nicotinamide adenine dinucleotide + Nitrogen in the cytosol. Nitrous oxide reductase (nadh) (EC 1.7.99.6), encoded by hcp [WP_034162496_1].
- Ubiquinol-8 [cytosol] + Nitrate [periplasm] => Ubiquinone-8 [cytosol] + H2O [periplasm] + Nitrite [periplasm]. Nitrate reductase (Ubiquinol-8), encoded by (napC [WP_034163536_1] and napB [WP_034163538_1] and napA [WP_034163541_1]) or (napC [WP_034163536_1] and napB [WP_034163538_1] and napH [WP_034163539_1] and napG [WP_034163540_1] and napA [WP_034163541_1]).
- 3 Ubiquinol-8 [cytosol] + 2 H+ [periplasm] + Nitrite [periplasm] => 3 Ubiquinone-8 [cytosol] + 2 H2O [periplasm] + Ammonium [periplasm]. Nitrite Reductase (Ubiquinole-8, periplasm), encoded by nrfD [WP_034165377_1] and ETEE_RS04390 [WP_034165378_1] and nrfB [WP_034165379_1] and nrfA [WP_034165380_1].
- 3 Menaquinol 8 [cytosol] + 2 H+ [periplasm] + Nitrite [periplasm] => 3 Menaquinone 8 [cytosol] + 2 H2O [periplasm] + Ammonium [periplasm]. Nitrite Reductase (Menaquinole-8, periplasm), encoded by nrfD [WP_034165377_1] and ETEE_RS04390 [WP_034165378_1] and nrfB [WP_034165379_1] and nrfA [WP_034165380_1].
- Menaquinol 8 [cytosol] + Nitrate [periplasm] => Menaquinone 8 [cytosol] + H2O [periplasm] + Nitrite [periplasm]. Nitrate reductase (Menaquinol-8) (periplasm) (EC 1.7.99.4), encoded by napC [WP_034163536_1] and napB [WP_034163538_1] and napA [WP_034163541_1].
- Nicotinamide adenine dinucleotide - reduced + 2 Nitric oxide + 2 O2 => H+ + Nicotinamide adenine dinucleotide + 2 Nitrate in the cytosol. Nitric oxide dioxygenase (EC 1.14.12.17), encoded by hmpA [WP_034165406_1].
- Nicotinamide adenine dinucleotide phosphate - reduced + 2 Nitric oxide + 2 O2 => H+ + Nicotinamide adenine dinucleotide phosphate + 2 Nitrate in the cytosol. Nitric oxide dioxygenase (EC 1.14.12.17), encoded by hmpA [WP_034165406_1].
- H2O + O2 + Phenethylamine => Hydrogen peroxide + Ammonium + Phenylacetaldehyde in the periplasm. Phenethylamine oxidase (EC 1.4.3.6), no gene assigned.
- H2O + O2 + Tyramine => 4-Hydroxyphenylacetaldehyde + Hydrogen peroxide + Ammonium in the periplasm. Tyramine:oxygen oxidoreductase(deaminating)(flavin-containing) (periplasm) (EC 1.4.99.4), no gene assigned.

Subsystem: Nitrogen metabolism